One subsystem of SRR22360819_bin.26 (ParkinsonLab/Chicken_microbiome), a genome-scale metabolic model of an organism or community that the file does not name: 16 reactions and 4 genes.

1. Adenosine:phosphate alpha-D-ribosyltransferase, EC 2.4.2.1
   Phosphate + Adenosine <-> Adenine + Ribose 1-phosphate  (cytosol)
   Genes: k141_158960_8439_9083

2. Deoxyadenosine:orthophosphate ribosyltransferase, EC 2.4.2.1
   Phosphate + Deoxyadenosine <-> Adenine + deoxyribose-1-phosphate  (cytosol)
   Genes: k141_158960_8439_9083

3. Deoxyguanosine:orthophosphate ribosyltransferase, EC 2.4.2.2, 2.4.2.4
   Phosphate + Deoxyguanosine <-> Guanine + deoxyribose-1-phosphate  (cytosol)
   Genes: k141_146253_2692_1415 or k141_158960_8439_9083

4. guanosine:phosphate alpha-D-ribosyltransferase, EC 2.4.2.1
   Phosphate + Guanosine <-> Ribose 1-phosphate + Guanine  (cytosol)
   Genes: k141_158960_8439_9083

5. inosine:phosphate alpha-D-ribosyltransferase, EC 2.4.2.1
   Phosphate + Inosine <-> Ribose 1-phosphate + HYXN  (cytosol)
   Genes: k141_158960_8439_9083

6. Deoxyinosine:orthophosphate ribosyltransferase, EC 2.4.2.2, 2.4.2.4
   Phosphate + Deoxyinosine <-> HYXN + deoxyribose-1-phosphate  (cytosol)
   Genes: k141_146253_2692_1415 or k141_158960_8439_9083

7. deoxyuridine:orthophosphate 2-deoxy-D-ribosyltransferase, EC 2.4.2.2, 2.4.2.4
   Phosphate + Deoxyuridine <-> Uracil + deoxyribose-1-phosphate  (cytosol)
   Genes: k141_146253_2692_1415 or k141_158960_8439_9083

8. purine-nucleoside:phosphate ribosyltransferase, EC 2.4.2.1
   Phosphate + Nebularine <-> Ribose 1-phosphate + Purine  (cytosol)
   Genes: k141_158960_8439_9083

9. 1,2-Ethanediol:NAD+ oxidoreductase, EC 1.1.1.77
   NAD + 1,2-Ethanediol <-> H+ + NADH + Glycolaldehyde  (cytosol)
   Genes: k141_183507_22825_21692

10. Propane-1,2-diol:NAD+ oxidoreductase, EC 1.1.1.77
   NAD + 1,2-Propanediol <-> H+ + NADH + L-Lactaldehyde  (cytosol)
   Genes: k141_183507_22825_21692

11. L-Fuculose-1-phosphate lactaldehyde-lyase, EC 4.1.2.17
   L-Fuculose1-phosphate <-> Glycerone-phosphate + L-Lactaldehyde  (cytosol)
   Genes: k141_107296_1107_2351

12. (S)-Propane-1,2-diol:NAD+ oxidoreductase, EC 1.1.1.77
   NAD + (2S)-propane-1,2-diol <-> H+ + NADH + L-Lactaldehyde  (cytosol)
   Genes: k141_183507_22825_21692

13. N-Ribosylnicotinamide:orthophosphate ribosyltransferase, EC 2.4.2.1
   Phosphate + N-Ribosylnicotinamide -> H+ + Ribose 1-phosphate + Nicotinamide  (cytosol)
   Genes: k141_158960_8439_9083

14. Nicotinate D-ribonucleoside:orthophosphate ribosyltransferase, EC 2.4.2.1
   Phosphate + Nicotinate D-ribonucleoside -> H+ + Ribose 1-phosphate + Niacin  (cytosol)
   Genes: k141_158960_8439_9083

15. Xanthosine:orthophosphate ribosyltransferase, EC 2.4.2.1
   Phosphate + Xanthosine -> Ribose 1-phosphate + XAN  (cytosol)
   Genes: k141_158960_8439_9083

16. (R)-Propane-1,2-diol:NAD+ oxidoreductase, EC 1.1.1.77
   NAD + (R)-1,2-Propanediol <-> H+ + NADH + D-Lactaldehyde  (cytosol)
   Genes: k141_183507_22825_21692

Genes: k141_158960_8439_9083, k141_183507_22825_21692, k141_146253_2692_1415, k141_107296_1107_2351

Subsystem: PWY-8440